One subsystem of Mus musculus (SchroederLabWSU/ecMMU1868-TPS), a genome-scale metabolic model of Mus musculus: 409 reactions and 121 genes (part 3 of 3).

reaction | equation | compartment | EC | gene rule | PMID
Isocitrate:NADP+ oxidoreductase (decarboxylating) Citrate cycle (TCA cycle) EC:1.1.1.42 (reversible) | Oxalosuccinate + Proton + Nicotinamide Adenine Dinucleotide Phosphate - Reduced → Isocitric Acid + Nicotinamide Adenine Dinucleotide Phosphate | peroxisome | 1.1.1.42 | Idh2 | -
L-Histidine:4-Aminobutanoate Ligase (AMP-Forming) | 4-Aminobutanoate + Adenosine Triphosphate + L-Histidine → Homocarnosine + Adenosine Monophosphate + 2 Proton + Diphosphate | cytoplasm | - | Carns1 | -
Alpha-Aminobutyryl Histidine Hydrolase | Homocarnosine + Water + Proton → 4-Aminobutanoate + L-Histidine | cytoplasm | - | - | -
Gentisate aldehyde:NAD+ oxidoreductase Tyrosine metabolism EC:1.2.1.29 | Gentisate Aldehyde + Water + Nicotinamide Adenine Dinucleotide → 2,5-Dihydroxybenzoate + 2 Proton + Nicotinamide Adenine Dinucleotide - Reduced | cytoplasm | 1.2.1.29, 1.2.3.1 | - | -
Gentisate aldehyde:NAD+ oxidoreductase Tyrosine metabolism EC:1.2.1.29 (reversible) | 2,5-Dihydroxybenzoate + 2 Proton + Nicotinamide Adenine Dinucleotide - Reduced → Gentisate Aldehyde + Water + Nicotinamide Adenine Dinucleotide | cytoplasm | 1.2.1.29, 1.2.3.1 | - | -
4-Nitrophenyl phosphate phosphohydrolase gamma-Hexachlorocyclohexane degradation EC:3.1.3.2 EC:3.1.3.41 EC:3.1.3.1 | 4-Nitrophenyl-Phosphate + Water → 4-Nitrophenolate + Orthophosphate | extracellular | - | Alpl | -
4-Nitrophenyl phosphate phosphohydrolase gamma-Hexachlorocyclohexane degradation EC:3.1.3.2 EC:3.1.3.41 EC:3.1.3.1 (reversible) | 4-Nitrophenolate + Orthophosphate → 4-Nitrophenyl-Phosphate + Water | extracellular | - | Alpl | -
CTP:D-Tagatose 6-phosphate 1-phosphotransferase Galactose metabolism EC:2.7.1.11 | D-Tagatofuranose 6-Phosphate + Cytidine-5'-Triphosphate → D-Tagatofuranose 1,6-Bisphosphate + Cytidine-5'-DIphosphate + Proton | cytoplasm | - | Pfkl | -
CTP:D-Tagatose 6-phosphate 1-phosphotransferase Galactose metabolism EC:2.7.1.11 (reversible) | D-Tagatofuranose 1,6-Bisphosphate + Cytidine-5'-DIphosphate + Proton → D-Tagatofuranose 6-Phosphate + Cytidine-5'-Triphosphate | cytoplasm | - | Pfkl | -
ITP:D-Tagatose 6-phosphate 1-phosphotransferase Galactose metabolism EC:2.7.1.11 | D-Tagatofuranose 6-Phosphate + Iinosine-5'-Triphosphate → D-Tagatofuranose 1,6-Bisphosphate + Proton + Inosine-5'-Diphosphate | cytoplasm | - | Pfkl | -
ITP:D-Tagatose 6-phosphate 1-phosphotransferase Galactose metabolism EC:2.7.1.11 (reversible) | D-Tagatofuranose 1,6-Bisphosphate + Proton + Inosine-5'-Diphosphate → D-Tagatofuranose 6-Phosphate + Iinosine-5'-Triphosphate | cytoplasm | - | Pfkl | -
(S)-Methylmalonate semialdehyde:NAD+ oxidoreductase Valine, leucine and isoleucine degradation EC:1.2.1.3 | 2-Methyl-3-Oxopropanoate + Water + Nicotinamide Adenine Dinucleotide → Methylmalonate + 2 Proton + Nicotinamide Adenine Dinucleotide - Reduced | cytoplasm | 1.2.1.3 | Aldh3a2 | -
(S)-Methylmalonate semialdehyde:NAD+ oxidoreductase Valine, leucine and isoleucine degradation EC:1.2.1.3 (reversible) | Methylmalonate + 2 Proton + Nicotinamide Adenine Dinucleotide - Reduced → 2-Methyl-3-Oxopropanoate + Water + Nicotinamide Adenine Dinucleotide | cytoplasm | 1.2.1.3 | Aldh3a2 | -
(S)-Methylmalonate semialdehyde:NAD+ oxidoreductase Valine, leucine and isoleucine degradation EC:1.2.1.3 | 2-Methyl-3-Oxopropanoate + Water + Nicotinamide Adenine Dinucleotide → Methylmalonate + 2 Proton + Nicotinamide Adenine Dinucleotide - Reduced | cytoplasm | 1.2.1.3 | Aldh2 | -
(S)-Methylmalonate semialdehyde:NAD+ oxidoreductase Valine, leucine and isoleucine degradation EC:1.2.1.3 (reversible) | Methylmalonate + 2 Proton + Nicotinamide Adenine Dinucleotide - Reduced → 2-Methyl-3-Oxopropanoate + Water + Nicotinamide Adenine Dinucleotide | cytoplasm | 1.2.1.3 | Aldh2 | -
(S)-Methylmalonate semialdehyde:NAD+ oxidoreductase Valine, leucine and isoleucine degradation EC:1.2.1.3 | 2-Methyl-3-Oxopropanoate + Water + Nicotinamide Adenine Dinucleotide → Methylmalonate + 2 Proton + Nicotinamide Adenine Dinucleotide - Reduced | cytoplasm | 1.2.1.3 | Aldh1b1 | -
(S)-Methylmalonate semialdehyde:NAD+ oxidoreductase Valine, leucine and isoleucine degradation EC:1.2.1.3 (reversible) | Methylmalonate + 2 Proton + Nicotinamide Adenine Dinucleotide - Reduced → 2-Methyl-3-Oxopropanoate + Water + Nicotinamide Adenine Dinucleotide | cytoplasm | 1.2.1.3 | Aldh1b1 | -
(S)-Methylmalonate semialdehyde:NAD+ oxidoreductase Valine, leucine and isoleucine degradation EC:1.2.1.3 | 2-Methyl-3-Oxopropanoate + Water + Nicotinamide Adenine Dinucleotide → Methylmalonate + 2 Proton + Nicotinamide Adenine Dinucleotide - Reduced | cytoplasm | 1.2.1.3 | Aldh9a1 | -
(S)-Methylmalonate semialdehyde:NAD+ oxidoreductase Valine, leucine and isoleucine degradation EC:1.2.1.3 (reversible) | Methylmalonate + 2 Proton + Nicotinamide Adenine Dinucleotide - Reduced → 2-Methyl-3-Oxopropanoate + Water + Nicotinamide Adenine Dinucleotide | cytoplasm | 1.2.1.3 | Aldh9a1 | -
(S)-Methylmalonate semialdehyde:NAD+ oxidoreductase Valine, leucine and isoleucine degradation EC:1.2.1.3 | 2-Methyl-3-Oxopropanoate + Water + Nicotinamide Adenine Dinucleotide → Methylmalonate + 2 Proton + Nicotinamide Adenine Dinucleotide - Reduced | cytoplasm | 1.2.1.3 | Aldh7a1 | -
(S)-Methylmalonate semialdehyde:NAD+ oxidoreductase Valine, leucine and isoleucine degradation EC:1.2.1.3 (reversible) | Methylmalonate + 2 Proton + Nicotinamide Adenine Dinucleotide - Reduced → 2-Methyl-3-Oxopropanoate + Water + Nicotinamide Adenine Dinucleotide | cytoplasm | 1.2.1.3 | Aldh7a1 | -
2-Amino-4-hydroxy-6-(erythro-1,2,3-trihydroxypropyl) dihydropteridine triphosphate phosphohydrolase (alkaline optimum) Folate biosynthesis EC:3.1.3.1 | 7,8-Dihydroneopterin 3-Triphosphate + 3 Water → Dihydroneopterin + 2 Proton + 3 Orthophosphate | extracellular | 3.1.3.1 | Alpl | -
2-Amino-4-hydroxy-6-(erythro-1,2,3-trihydroxypropyl) dihydropteridine triphosphate phosphohydrolase (alkaline optimum) Folate biosynthesis EC:3.1.3.1 (reversible) | Dihydroneopterin + 2 Proton + 3 Orthophosphate → 7,8-Dihydroneopterin 3-Triphosphate + 3 Water | extracellular | 3.1.3.1 | Alpl | -
3,4-Dihydroxymandelaldehyde:NAD+ oxidoreductase Tyrosine metabolism EC:1.2.1.5 | 3,4-Dihydroxymandelaldehyde + Water + Nicotinamide Adenine Dinucleotide → 3,4-Dihydroxymandelate + 2 Proton + Nicotinamide Adenine Dinucleotide - Reduced | mitochondrion | 1.2.1.5 | Aldh3b1 | -
3,4-Dihydroxymandelaldehyde:NAD+ oxidoreductase Tyrosine metabolism EC:1.2.1.5 (reversible) | 3,4-Dihydroxymandelate + 2 Proton + Nicotinamide Adenine Dinucleotide - Reduced → 3,4-Dihydroxymandelaldehyde + Water + Nicotinamide Adenine Dinucleotide | mitochondrion | 1.2.1.5 | Aldh3b1 | -
3,4-Dihydroxymandelaldehyde:NAD+ oxidoreductase Tyrosine metabolism EC:1.2.1.5 | 3,4-Dihydroxymandelaldehyde + Water + Nicotinamide Adenine Dinucleotide → 3,4-Dihydroxymandelate + 2 Proton + Nicotinamide Adenine Dinucleotide - Reduced | mitochondrion | 1.2.1.5 | Aldh3a1 | -
3,4-Dihydroxymandelaldehyde:NAD+ oxidoreductase Tyrosine metabolism EC:1.2.1.5 (reversible) | 3,4-Dihydroxymandelate + 2 Proton + Nicotinamide Adenine Dinucleotide - Reduced → 3,4-Dihydroxymandelaldehyde + Water + Nicotinamide Adenine Dinucleotide | mitochondrion | 1.2.1.5 | Aldh3a1 | -
3,4-Dihydroxymandelaldehyde:NAD+ oxidoreductase Tyrosine metabolism EC:1.2.1.5 | 3,4-Dihydroxymandelaldehyde + Water + Nicotinamide Adenine Dinucleotide → 3,4-Dihydroxymandelate + 2 Proton + Nicotinamide Adenine Dinucleotide - Reduced | mitochondrion | 1.2.1.5 | Aldh3b3 | -
3,4-Dihydroxymandelaldehyde:NAD+ oxidoreductase Tyrosine metabolism EC:1.2.1.5 (reversible) | 3,4-Dihydroxymandelate + 2 Proton + Nicotinamide Adenine Dinucleotide - Reduced → 3,4-Dihydroxymandelaldehyde + Water + Nicotinamide Adenine Dinucleotide | mitochondrion | 1.2.1.5 | Aldh3b3 | -
3,4-Dihydroxymandelaldehyde:NAD+ oxidoreductase Tyrosine metabolism EC:1.2.1.5 | 3,4-Dihydroxymandelaldehyde + Water + Nicotinamide Adenine Dinucleotide → 3,4-Dihydroxymandelate + 2 Proton + Nicotinamide Adenine Dinucleotide - Reduced | mitochondrion | 1.2.1.5 | Aldh3b2 | -
3,4-Dihydroxymandelaldehyde:NAD+ oxidoreductase Tyrosine metabolism EC:1.2.1.5 (reversible) | 3,4-Dihydroxymandelate + 2 Proton + Nicotinamide Adenine Dinucleotide - Reduced → 3,4-Dihydroxymandelaldehyde + Water + Nicotinamide Adenine Dinucleotide | mitochondrion | 1.2.1.5 | Aldh3b2 | -
3,4-Dihydroxymandelaldehyde:NAD+ oxidoreductase Tyrosine metabolism EC:1.2.1.5 | 3,4-Dihydroxymandelaldehyde + Water + Nicotinamide Adenine Dinucleotide → 3,4-Dihydroxymandelate + 2 Proton + Nicotinamide Adenine Dinucleotide - Reduced | mitochondrion | 1.2.1.5 | Aldh1a3 | -
3,4-Dihydroxymandelaldehyde:NAD+ oxidoreductase Tyrosine metabolism EC:1.2.1.5 (reversible) | 3,4-Dihydroxymandelate + 2 Proton + Nicotinamide Adenine Dinucleotide - Reduced → 3,4-Dihydroxymandelaldehyde + Water + Nicotinamide Adenine Dinucleotide | mitochondrion | 1.2.1.5 | Aldh1a3 | -
3,4-Dihydroxymandelaldehyde:NADP+ oxidoreductase Tyrosine metabolism EC:1.2.1.5 | 3,4-Dihydroxymandelaldehyde + Water + Nicotinamide Adenine Dinucleotide Phosphate → 3,4-Dihydroxymandelate + 2 Proton + Nicotinamide Adenine Dinucleotide Phosphate - Reduced | mitochondrion | 1.2.1.5 | Aldh3b1 | -
3,4-Dihydroxymandelaldehyde:NADP+ oxidoreductase Tyrosine metabolism EC:1.2.1.5 | 3,4-Dihydroxymandelaldehyde + Water + Nicotinamide Adenine Dinucleotide Phosphate → 3,4-Dihydroxymandelate + 2 Proton + Nicotinamide Adenine Dinucleotide Phosphate - Reduced | mitochondrion | 1.2.1.5 | Aldh3a1 | -
3,4-Dihydroxymandelaldehyde:NADP+ oxidoreductase Tyrosine metabolism EC:1.2.1.5 | 3,4-Dihydroxymandelaldehyde + Water + Nicotinamide Adenine Dinucleotide Phosphate → 3,4-Dihydroxymandelate + 2 Proton + Nicotinamide Adenine Dinucleotide Phosphate - Reduced | mitochondrion | 1.2.1.5 | Aldh3b3 | -
3,4-Dihydroxymandelaldehyde:NADP+ oxidoreductase Tyrosine metabolism EC:1.2.1.5 | 3,4-Dihydroxymandelaldehyde + Water + Nicotinamide Adenine Dinucleotide Phosphate → 3,4-Dihydroxymandelate + 2 Proton + Nicotinamide Adenine Dinucleotide Phosphate - Reduced | mitochondrion | 1.2.1.5 | Aldh3b2 | -
3,4-Dihydroxymandelaldehyde:NADP+ oxidoreductase Tyrosine metabolism EC:1.2.1.5 | 3,4-Dihydroxymandelaldehyde + Water + Nicotinamide Adenine Dinucleotide Phosphate → 3,4-Dihydroxymandelate + 2 Proton + Nicotinamide Adenine Dinucleotide Phosphate - Reduced | mitochondrion | 1.2.1.5 | Aldh1a3 | -
3-Methoxy-4-hydroxyphenylacetaldehyde:NAD+ oxidoreductase Tyrosine metabolism EC:1.2.1.5 | (4-Hydroxy-3-Methoxyphenyl)Acetaldehyde + Water + Nicotinamide Adenine Dinucleotide → 2 Proton + Homovanillate + Nicotinamide Adenine Dinucleotide - Reduced | mitochondrion | 1.2.1.5 | Aldh3b1 | -
3-Methoxy-4-hydroxyphenylacetaldehyde:NAD+ oxidoreductase Tyrosine metabolism EC:1.2.1.5 (reversible) | 2 Proton + Homovanillate + Nicotinamide Adenine Dinucleotide - Reduced → (4-Hydroxy-3-Methoxyphenyl)Acetaldehyde + Water + Nicotinamide Adenine Dinucleotide | mitochondrion | 1.2.1.5 | Aldh3b1 | -
3-Methoxy-4-hydroxyphenylacetaldehyde:NAD+ oxidoreductase Tyrosine metabolism EC:1.2.1.5 | (4-Hydroxy-3-Methoxyphenyl)Acetaldehyde + Water + Nicotinamide Adenine Dinucleotide → 2 Proton + Homovanillate + Nicotinamide Adenine Dinucleotide - Reduced | mitochondrion | 1.2.1.5 | Aldh3a1 | -
3-Methoxy-4-hydroxyphenylacetaldehyde:NAD+ oxidoreductase Tyrosine metabolism EC:1.2.1.5 (reversible) | 2 Proton + Homovanillate + Nicotinamide Adenine Dinucleotide - Reduced → (4-Hydroxy-3-Methoxyphenyl)Acetaldehyde + Water + Nicotinamide Adenine Dinucleotide | mitochondrion | 1.2.1.5 | Aldh3a1 | -
3-Methoxy-4-hydroxyphenylacetaldehyde:NAD+ oxidoreductase Tyrosine metabolism EC:1.2.1.5 | (4-Hydroxy-3-Methoxyphenyl)Acetaldehyde + Water + Nicotinamide Adenine Dinucleotide → 2 Proton + Homovanillate + Nicotinamide Adenine Dinucleotide - Reduced | mitochondrion | 1.2.1.5 | Aldh3b3 | -
3-Methoxy-4-hydroxyphenylacetaldehyde:NAD+ oxidoreductase Tyrosine metabolism EC:1.2.1.5 (reversible) | 2 Proton + Homovanillate + Nicotinamide Adenine Dinucleotide - Reduced → (4-Hydroxy-3-Methoxyphenyl)Acetaldehyde + Water + Nicotinamide Adenine Dinucleotide | mitochondrion | 1.2.1.5 | Aldh3b3 | -
3-Methoxy-4-hydroxyphenylacetaldehyde:NAD+ oxidoreductase Tyrosine metabolism EC:1.2.1.5 | (4-Hydroxy-3-Methoxyphenyl)Acetaldehyde + Water + Nicotinamide Adenine Dinucleotide → 2 Proton + Homovanillate + Nicotinamide Adenine Dinucleotide - Reduced | mitochondrion | 1.2.1.5 | Aldh3b2 | -
3-Methoxy-4-hydroxyphenylacetaldehyde:NAD+ oxidoreductase Tyrosine metabolism EC:1.2.1.5 (reversible) | 2 Proton + Homovanillate + Nicotinamide Adenine Dinucleotide - Reduced → (4-Hydroxy-3-Methoxyphenyl)Acetaldehyde + Water + Nicotinamide Adenine Dinucleotide | mitochondrion | 1.2.1.5 | Aldh3b2 | -
3-Methoxy-4-hydroxyphenylacetaldehyde:NAD+ oxidoreductase Tyrosine metabolism EC:1.2.1.5 | (4-Hydroxy-3-Methoxyphenyl)Acetaldehyde + Water + Nicotinamide Adenine Dinucleotide → 2 Proton + Homovanillate + Nicotinamide Adenine Dinucleotide - Reduced | mitochondrion | 1.2.1.5 | Aldh1a3 | -
3-Methoxy-4-hydroxyphenylacetaldehyde:NAD+ oxidoreductase Tyrosine metabolism EC:1.2.1.5 (reversible) | 2 Proton + Homovanillate + Nicotinamide Adenine Dinucleotide - Reduced → (4-Hydroxy-3-Methoxyphenyl)Acetaldehyde + Water + Nicotinamide Adenine Dinucleotide | mitochondrion | 1.2.1.5 | Aldh1a3 | -
3-Methoxy-4-hydroxyphenylacetaldehyde:NADP+ oxidoreductase Tyrosine metabolism EC:1.2.1.5 | (4-Hydroxy-3-Methoxyphenyl)Acetaldehyde + Water + Nicotinamide Adenine Dinucleotide Phosphate → 2 Proton + Homovanillate + Nicotinamide Adenine Dinucleotide Phosphate - Reduced | mitochondrion | - | Aldh3b1 | -
3-Methoxy-4-hydroxyphenylacetaldehyde:NADP+ oxidoreductase Tyrosine metabolism EC:1.2.1.5 | (4-Hydroxy-3-Methoxyphenyl)Acetaldehyde + Water + Nicotinamide Adenine Dinucleotide Phosphate → 2 Proton + Homovanillate + Nicotinamide Adenine Dinucleotide Phosphate - Reduced | mitochondrion | - | Aldh3a1 | -
3-Methoxy-4-hydroxyphenylacetaldehyde:NADP+ oxidoreductase Tyrosine metabolism EC:1.2.1.5 | (4-Hydroxy-3-Methoxyphenyl)Acetaldehyde + Water + Nicotinamide Adenine Dinucleotide Phosphate → 2 Proton + Homovanillate + Nicotinamide Adenine Dinucleotide Phosphate - Reduced | mitochondrion | - | Aldh3b3 | -
3-Methoxy-4-hydroxyphenylacetaldehyde:NADP+ oxidoreductase Tyrosine metabolism EC:1.2.1.5 | (4-Hydroxy-3-Methoxyphenyl)Acetaldehyde + Water + Nicotinamide Adenine Dinucleotide Phosphate → 2 Proton + Homovanillate + Nicotinamide Adenine Dinucleotide Phosphate - Reduced | mitochondrion | - | Aldh3b2 | -
3-Methoxy-4-hydroxyphenylacetaldehyde:NADP+ oxidoreductase Tyrosine metabolism EC:1.2.1.5 | (4-Hydroxy-3-Methoxyphenyl)Acetaldehyde + Water + Nicotinamide Adenine Dinucleotide Phosphate → 2 Proton + Homovanillate + Nicotinamide Adenine Dinucleotide Phosphate - Reduced | mitochondrion | - | Aldh1a3 | -
3-Methoxy-4-hydroxyphenylglycolaldehyde:NAD+ oxidoreductase Tyrosine metabolism EC:1.2.1.5 | 3-Methoxy-4-Hydroxyphenylglycolaldehyde + Water + Nicotinamide Adenine Dinucleotide → 3-Methoxy-4-Hydroxymandelate + 2 Proton + Nicotinamide Adenine Dinucleotide - Reduced | mitochondrion | 1.2.1.5 | Aldh3b1 | -
3-Methoxy-4-hydroxyphenylglycolaldehyde:NAD+ oxidoreductase Tyrosine metabolism EC:1.2.1.5 (reversible) | 3-Methoxy-4-Hydroxymandelate + 2 Proton + Nicotinamide Adenine Dinucleotide - Reduced → 3-Methoxy-4-Hydroxyphenylglycolaldehyde + Water + Nicotinamide Adenine Dinucleotide | mitochondrion | 1.2.1.5 | Aldh3b1 | -
3-Methoxy-4-hydroxyphenylglycolaldehyde:NAD+ oxidoreductase Tyrosine metabolism EC:1.2.1.5 | 3-Methoxy-4-Hydroxyphenylglycolaldehyde + Water + Nicotinamide Adenine Dinucleotide → 3-Methoxy-4-Hydroxymandelate + 2 Proton + Nicotinamide Adenine Dinucleotide - Reduced | mitochondrion | 1.2.1.5 | Aldh3a1 | -
3-Methoxy-4-hydroxyphenylglycolaldehyde:NAD+ oxidoreductase Tyrosine metabolism EC:1.2.1.5 (reversible) | 3-Methoxy-4-Hydroxymandelate + 2 Proton + Nicotinamide Adenine Dinucleotide - Reduced → 3-Methoxy-4-Hydroxyphenylglycolaldehyde + Water + Nicotinamide Adenine Dinucleotide | mitochondrion | 1.2.1.5 | Aldh3a1 | -
3-Methoxy-4-hydroxyphenylglycolaldehyde:NAD+ oxidoreductase Tyrosine metabolism EC:1.2.1.5 | 3-Methoxy-4-Hydroxyphenylglycolaldehyde + Water + Nicotinamide Adenine Dinucleotide → 3-Methoxy-4-Hydroxymandelate + 2 Proton + Nicotinamide Adenine Dinucleotide - Reduced | mitochondrion | 1.2.1.5 | Aldh3b3 | -
3-Methoxy-4-hydroxyphenylglycolaldehyde:NAD+ oxidoreductase Tyrosine metabolism EC:1.2.1.5 (reversible) | 3-Methoxy-4-Hydroxymandelate + 2 Proton + Nicotinamide Adenine Dinucleotide - Reduced → 3-Methoxy-4-Hydroxyphenylglycolaldehyde + Water + Nicotinamide Adenine Dinucleotide | mitochondrion | 1.2.1.5 | Aldh3b3 | -
3-Methoxy-4-hydroxyphenylglycolaldehyde:NAD+ oxidoreductase Tyrosine metabolism EC:1.2.1.5 | 3-Methoxy-4-Hydroxyphenylglycolaldehyde + Water + Nicotinamide Adenine Dinucleotide → 3-Methoxy-4-Hydroxymandelate + 2 Proton + Nicotinamide Adenine Dinucleotide - Reduced | mitochondrion | 1.2.1.5 | Aldh3b2 | -
3-Methoxy-4-hydroxyphenylglycolaldehyde:NAD+ oxidoreductase Tyrosine metabolism EC:1.2.1.5 (reversible) | 3-Methoxy-4-Hydroxymandelate + 2 Proton + Nicotinamide Adenine Dinucleotide - Reduced → 3-Methoxy-4-Hydroxyphenylglycolaldehyde + Water + Nicotinamide Adenine Dinucleotide | mitochondrion | 1.2.1.5 | Aldh3b2 | -
3-Methoxy-4-hydroxyphenylglycolaldehyde:NAD+ oxidoreductase Tyrosine metabolism EC:1.2.1.5 | 3-Methoxy-4-Hydroxyphenylglycolaldehyde + Water + Nicotinamide Adenine Dinucleotide → 3-Methoxy-4-Hydroxymandelate + 2 Proton + Nicotinamide Adenine Dinucleotide - Reduced | mitochondrion | 1.2.1.5 | Aldh1a3 | -
3-Methoxy-4-hydroxyphenylglycolaldehyde:NAD+ oxidoreductase Tyrosine metabolism EC:1.2.1.5 (reversible) | 3-Methoxy-4-Hydroxymandelate + 2 Proton + Nicotinamide Adenine Dinucleotide - Reduced → 3-Methoxy-4-Hydroxyphenylglycolaldehyde + Water + Nicotinamide Adenine Dinucleotide | mitochondrion | 1.2.1.5 | Aldh1a3 | -
3-Methoxy-4-hydroxyphenylglycolaldehyde:NADP+ oxidoreductase Tyrosine metabolism EC:1.2.1.5 | 3-Methoxy-4-Hydroxyphenylglycolaldehyde + Water + Nicotinamide Adenine Dinucleotide Phosphate → 3-Methoxy-4-Hydroxymandelate + 2 Proton + Nicotinamide Adenine Dinucleotide Phosphate - Reduced | mitochondrion | 1.2.1.5 | Aldh3b1 | -
3-Methoxy-4-hydroxyphenylglycolaldehyde:NADP+ oxidoreductase Tyrosine metabolism EC:1.2.1.5 | 3-Methoxy-4-Hydroxyphenylglycolaldehyde + Water + Nicotinamide Adenine Dinucleotide Phosphate → 3-Methoxy-4-Hydroxymandelate + 2 Proton + Nicotinamide Adenine Dinucleotide Phosphate - Reduced | mitochondrion | 1.2.1.5 | Aldh3a1 | -
3-Methoxy-4-hydroxyphenylglycolaldehyde:NADP+ oxidoreductase Tyrosine metabolism EC:1.2.1.5 | 3-Methoxy-4-Hydroxyphenylglycolaldehyde + Water + Nicotinamide Adenine Dinucleotide Phosphate → 3-Methoxy-4-Hydroxymandelate + 2 Proton + Nicotinamide Adenine Dinucleotide Phosphate - Reduced | mitochondrion | 1.2.1.5 | Aldh3b3 | -
3-Methoxy-4-hydroxyphenylglycolaldehyde:NADP+ oxidoreductase Tyrosine metabolism EC:1.2.1.5 | 3-Methoxy-4-Hydroxyphenylglycolaldehyde + Water + Nicotinamide Adenine Dinucleotide Phosphate → 3-Methoxy-4-Hydroxymandelate + 2 Proton + Nicotinamide Adenine Dinucleotide Phosphate - Reduced | mitochondrion | 1.2.1.5 | Aldh3b2 | -
3-Methoxy-4-hydroxyphenylglycolaldehyde:NADP+ oxidoreductase Tyrosine metabolism EC:1.2.1.5 | 3-Methoxy-4-Hydroxyphenylglycolaldehyde + Water + Nicotinamide Adenine Dinucleotide Phosphate → 3-Methoxy-4-Hydroxymandelate + 2 Proton + Nicotinamide Adenine Dinucleotide Phosphate - Reduced | mitochondrion | 1.2.1.5 | Aldh1a3 | -
Uroporphyrinogen I carboxy-lyase Porphyrin and chlorophyll metabolism EC:4.1.1.37 | Uroporphyrinogeni + 4 Proton → 4 Carbon Dioxide + Coproporphyrinogen I | extracellular | - | Urod | -
Uroporphyrinogen I carboxy-lyase Porphyrin and chlorophyll metabolism EC:4.1.1.37 (reversible) | 4 Carbon Dioxide + Coproporphyrinogen I → Uroporphyrinogeni + 4 Proton | extracellular | - | Urod | -
Hydroxysteroid (17-Beta) Dehydrogenase 7 | 3-Keto-4-Methylzymosterol + Proton + Nicotinamide Adenine Dinucleotide Phosphate - Reduced → 4Alpha-Methylzymosterol + Nicotinamide Adenine Dinucleotide Phosphate | endoplasmic_reticulum | - | Hsd17b7 | -
Hydroxysteroid (17-Beta) Dehydrogenase 7 (reversible) | 4Alpha-Methylzymosterol + Nicotinamide Adenine Dinucleotide Phosphate → 3-Keto-4-Methylzymosterol + Proton + Nicotinamide Adenine Dinucleotide Phosphate - Reduced | endoplasmic_reticulum | - | Hsd17b7 | -
EC:2.3.1.26 | Cholesterol + Palmitoyl Coenzyme A (N-C16:0 Coenzyme A) → Cholest-5-En-3Beta-Yl Hexadecanoate + Coenzyme A | endoplasmic_reticulum | - | Soat1 | -
EC:3.1.1.13 | Cholest-5-En-3Beta-Yl Hexadecanoate + Water → Cholesterol + Proton + Hexadecanoate (N-C16:0) | endoplasmic_reticulum | - | Lipa | -
EC:2.3.1.26 | Cholesterol + Palmitoyl Coenzyme A (N-C16:0 Coenzyme A) → Cholest-5-En-3Beta-Yl Hexadecanoate + Coenzyme A | endoplasmic_reticulum | - | Soat2 | -
EC:3.1.1.13 | Cholest-5-En-3Beta-Yl Hexadecanoate + Water → Cholesterol + Proton + Hexadecanoate (N-C16:0) | endoplasmic_reticulum | - | Cel | -
EC:2.3.1.26 | Cholesterol + Trans-Hexadec-2-Enoyl Coenzyme A → Cholest-5-En-3Beta-Yl (9Z-Hexadecenoate) + Coenzyme A | endoplasmic_reticulum | - | Soat1 | -
EC:3.1.1.13 | Cholest-5-En-3Beta-Yl (9Z-Hexadecenoate) + Water → Cholesterol + Proton + Hexadecenoate (N-C16:1) | endoplasmic_reticulum | - | Lipa | -
EC:2.3.1.26 | Cholesterol + Trans-Hexadec-2-Enoyl Coenzyme A → Cholest-5-En-3Beta-Yl (9Z-Hexadecenoate) + Coenzyme A | endoplasmic_reticulum | - | Soat2 | -
EC:3.1.1.13 | Cholest-5-En-3Beta-Yl (9Z-Hexadecenoate) + Water → Cholesterol + Proton + Hexadecenoate (N-C16:1) | endoplasmic_reticulum | - | Cel | -
Sterol O-Acyltransferase | Cholesterol + Stearoyl Coenzyme A (N-C18:0 Coenzyme A) → Cholest-5-En-3Beta-Yl Octadecanoate + Coenzyme A | endoplasmic_reticulum | - | Soat1 | -
Sterol Esterase | Cholest-5-En-3Beta-Yl Octadecanoate + Water → Cholesterol + Proton + Octadecanoate (N-C18:0) | endoplasmic_reticulum | - | Lipa | -
Sterol O-Acyltransferase | Cholesterol + Stearoyl Coenzyme A (N-C18:0 Coenzyme A) → Cholest-5-En-3Beta-Yl Octadecanoate + Coenzyme A | endoplasmic_reticulum | - | Soat2 | -
Sterol Esterase | Cholest-5-En-3Beta-Yl Octadecanoate + Water → Cholesterol + Proton + Octadecanoate (N-C18:0) | endoplasmic_reticulum | - | Cel | -
EC:2.3.1.26 | Cholesterol + Octadecenoyl Coenzyme A (N-C18:1 Coenzyme A) → Cholest-5-En-3B-Yl (9Z-Octadecenoate) + Coenzyme A | endoplasmic_reticulum | - | Soat1 | -
EC:3.1.1.13 | Cholest-5-En-3B-Yl (9Z-Octadecenoate) + Water → Cholesterol + Proton + Octadecenoate (N-C18:1) | endoplasmic_reticulum | - | Lipa | -
EC:2.3.1.26 | Cholesterol + Octadecenoyl Coenzyme A (N-C18:1 Coenzyme A) → Cholest-5-En-3B-Yl (9Z-Octadecenoate) + Coenzyme A | endoplasmic_reticulum | - | Soat2 | -
EC:3.1.1.13 | Cholest-5-En-3B-Yl (9Z-Octadecenoate) + Water → Cholesterol + Proton + Octadecenoate (N-C18:1) | endoplasmic_reticulum | - | Cel | -
EC:2.3.1.26 | Cholesterol + Linoleic Coenzyme A → Cholest-5-En-3Beta-Yl (9Z,12Z-Octadecadienoate) + Coenzyme A | endoplasmic_reticulum | - | Soat1 | -
EC:3.1.1.13 | Cholest-5-En-3Beta-Yl (9Z,12Z-Octadecadienoate) + Water → Cholesterol + Proton + Linoleate | endoplasmic_reticulum | - | Lipa | -
EC:2.3.1.26 | Cholesterol + Linoleic Coenzyme A → Cholest-5-En-3Beta-Yl (9Z,12Z-Octadecadienoate) + Coenzyme A | endoplasmic_reticulum | - | Soat2 | -
EC:3.1.1.13 | Cholest-5-En-3Beta-Yl (9Z,12Z-Octadecadienoate) + Water → Cholesterol + Proton + Linoleate | endoplasmic_reticulum | - | Cel | -
EC:2.3.1.26 | Cholesterol + Gamma-Linolenoyl Coenzyme A → Cholest-5-En-3Beta-Yl (9Z,12Z,15Z-Octadecatrienoate) + Coenzyme A | endoplasmic_reticulum | - | Soat1 | -
EC:3.1.1.13 | Cholest-5-En-3Beta-Yl (9Z,12Z,15Z-Octadecatrienoate) + Water → Cholesterol + Proton + Alpha-Linolenate | endoplasmic_reticulum | - | Lipa | -
EC:2.3.1.26 | Cholesterol + Gamma-Linolenoyl Coenzyme A → Cholest-5-En-3Beta-Yl (9Z,12Z,15Z-Octadecatrienoate) + Coenzyme A | endoplasmic_reticulum | - | Soat2 | -
EC:3.1.1.13 | Cholest-5-En-3Beta-Yl (9Z,12Z,15Z-Octadecatrienoate) + Water → Cholesterol + Proton + Alpha-Linolenate | endoplasmic_reticulum | - | Cel | -
EC:2.3.1.26 | Cholesterol + Gamma-Linolenoyl Coenzyme A → Cholesterol-Ester-Gamma-Lin + Coenzyme A | endoplasmic_reticulum | - | Soat1 | -
EC:3.1.1.13 | Cholesterol-Ester-Gamma-Lin + Water → Cholesterol + Proton + Gamma-Linolenate | endoplasmic_reticulum | - | Lipa | -
EC:2.3.1.26 | Cholesterol + Gamma-Linolenoyl Coenzyme A → Cholesterol-Ester-Gamma-Lin + Coenzyme A | endoplasmic_reticulum | - | Soat2 | -
EC:3.1.1.13 | Cholesterol-Ester-Gamma-Lin + Water → Cholesterol + Proton + Gamma-Linolenate | endoplasmic_reticulum | - | Cel | -
EC:2.3.1.26 | Arachidonoyl Coenzyme A + Cholesterol → Cholest-5-En-3Beta-Yl (5Z,8Z,11Z,14Z-Eicosatetraenoate) + Coenzyme A | endoplasmic_reticulum | - | Soat1 | -
EC:3.1.1.13 | Cholest-5-En-3Beta-Yl (5Z,8Z,11Z,14Z-Eicosatetraenoate) + Water → Arachidonate + Cholesterol + Proton | endoplasmic_reticulum | - | Lipa | -
EC:2.3.1.26 | Arachidonoyl Coenzyme A + Cholesterol → Cholest-5-En-3Beta-Yl (5Z,8Z,11Z,14Z-Eicosatetraenoate) + Coenzyme A | endoplasmic_reticulum | - | Soat2 | -
EC:3.1.1.13 | Cholest-5-En-3Beta-Yl (5Z,8Z,11Z,14Z-Eicosatetraenoate) + Water → Arachidonate + Cholesterol + Proton | endoplasmic_reticulum | - | Cel | -
Boundary reactions, extracellular, leaves the system: 5-S-Cysteinylglycine Dopa; (12S)-12-hydroxyheptadeca-5,8,10-trienoic acid (12S-HHT); 5-S-Cysteinyldopa; 5-S-Glutathionyl-L-Dopa; Gibberellin A1; Galactosyl Glucosyl Ceramide; Gd1B; Ganglioside Gm1; Gm1B; N-Acetyl-Beta-D-Galactosaminyl-(1->4)-[Alpha-N-Acetylneuraminosyl-(2->3)]-Beta-D-Galactosyl-Beta-D-Glucosyl-(1<->1)-Ceramide Anion; Gt1B; Nicotinamide Adenine Dinucleotide - Reduced; 1-Phosphatidyl-1D-Myo-Inositol.

Subsystem: Miscellaneous